Complex alcohol metabolism in Saccharomyces cerevisiae S288C
Subsystem of The Consensus Genome-Scale Metabolic Model of Yeast (hongzhonglu/digital_cell_course), a genome-scale metabolic model of Saccharomyces cerevisiae S288C. It holds 16 reactions and 14 genes.

1. 3-methyl-2-oxobutanoate decarboxylase, EC 4.1.1.-, 4.1.1.1, 4.1.1.43, 4.1.1.74
   3-methyl-2-oxobutanoate + H+ => CO2 + isobutyraldehyde  (cytoplasm)
   Genes: PDC6 [YGR087C] or PDC1 [YLR044C] or PDC5 [YLR134W]
   Evidence: PMID 12902239
   MetaNetX MNXR94922

2. aldehyde dehydrogenase (isobutyl alcohol, NAD), EC 1.1.1.-, 1.1.1.1, 1.1.1.284
   H+ + isobutyraldehyde + NADH => isobutanol + NAD  (cytoplasm)
   Genes: ADH5 [YBR145W] or SFA1 [YDL168W] or ADH1 [YOL086C]
   Evidence: PMID 12702265
   MetaNetX MNXR95718

3. alcohol acetyltransferase (isobutyl alcohol), EC 2.3.1.84
   acetyl-CoA + isobutanol => CoA + isobutyl acetate  (cytoplasm)
   Genes: ATF2 [YGR177C] or ATF1 [YOR377W]
   Evidence: PMID 12957907
   MetaNetX MNXR102166

4. aldehyde dehydrogenase (isobutyl alcohol, NADP), EC 1.1.1.2
   H+ + isobutyraldehyde + NADPH => isobutanol + NADP(+)  (cytoplasm)
   Genes: ADH7 [YCR105W] or ADH6 [YMR318C]
   Evidence: PMID 11742541, 12423374
   MetaNetX MNXR95719

5. 3-methyl-2-oxopentanoate decarboxylase, EC 4.1.1.-, 4.1.1.1, 4.1.1.43, 4.1.1.74
   (S)-3-methyl-2-oxopentanoate + H+ => 2-methylbutanal + CO2  (cytoplasm)
   Genes: THI3 [YDL080C] or PDC6 [YGR087C] or PDC1 [YLR044C] or PDC5 [YLR134W]
   Evidence: PMID 12902239
   KEGG R03894; MetaNetX MNXR94925

6. aldehyde dehydrogenase (2-methylbutanol, NAD), EC 1.1.1.-, 1.1.1.1, 1.1.1.284
   2-methylbutanal + H+ + NADH => 2-methylbutanol + NAD  (cytoplasm)
   Genes: ADH5 [YBR145W] or SFA1 [YDL168W] or ADH1 [YOL086C]
   Evidence: PMID 12702265
   MetaNetX MNXR95716

7. alcohol acetyltransferase (2-methylbutanol), EC 2.3.1.84
   2-methylbutanol + acetyl-CoA => 2-methylbutyl acetate + CoA  (cytoplasm)
   Genes: ATF2 [YGR177C] or ATF1 [YOR377W]
   Evidence: PMID 12957907
   MetaNetX MNXR102165

8. aldehyde dehydrogenase (2-methylbutanol, NADP), EC 1.1.1.-, 1.1.1.2
   2-methylbutanal + H+ + NADPH => 2-methylbutanol + NADP(+)  (cytoplasm)
   Genes: ADH7 [YCR105W] or YPR1 [YDR368W] or ADH6 [YMR318C]
   Evidence: PMID 12210903, 12423374
   MetaNetX MNXR95717

9. alcohol acetyltransferase (ethanol), EC 2.3.1.84
   acetyl-CoA + ethanol => CoA + ethyl acetate  (cytoplasm)
   Genes: ATF2 [YGR177C] or ATF1 [YOR377W]
   Evidence: PMID 12957907
   MetaNetX MNXR117501

10. alcohol acetyltransferase (phenylethanol alcohol), EC 2.3.1.84
   2-phenylethanol + acetyl-CoA => CoA + phenethyl acetate  (cytoplasm)
   Genes: ATF2 [YGR177C] or ATF1 [YOR377W]
   Evidence: PMID 12957907
   MetaNetX MNXR102167

11. aldehyde dehydrogenase (2-methylbutanol, NAD), EC 1.1.1.1
   2-methylbutanal + H+ + NADH => 2-methylbutanol + NAD  (mitochondrion)
   Genes: ADH4 [YGL256W] or ADH3 [YMR083W]
   Evidence: PMID 12499363
   MetaNetX MNXR95716

12. aldehyde dehydrogenase (isoamyl alcohol, NAD), EC 1.1.1.-, 1.1.1.1, 1.1.1.284
   3-methylbutanal + H+ + NADH => isoamylol + NAD  (cytoplasm)
   Genes: ADH5 [YBR145W] or SFA1 [YDL168W] or ADH1 [YOL086C]
   Evidence: PMID 12702265
   KEGG R05685; MetaNetX MNXR138038
   Note: MetaNetX ID curated (PR #220)

13. alcohol acetyltransferase (isoamyl alcohol), EC 2.3.1.84
   acetyl-CoA + isoamylol => CoA + isoamyl acetate  (cytoplasm)
   Genes: ATF2 [YGR177C] or ATF1 [YOR377W]
   Evidence: PMID 12957907
   MetaNetX MNXR102164

14. aldehyde dehydrogenase (isoamyl alcohol, NAD), EC 1.1.1.1
   3-methylbutanal + H+ + NADH => isoamylol + NAD  (mitochondrion)
   Genes: ADH4 [YGL256W] or ADH3 [YMR083W]
   Evidence: PMID 12499363
   KEGG R05685; MetaNetX MNXR138038
   Note: MetaNetX ID curated (PR #220)

15. aldehyde dehydrogenase (isoamyl alcohol, NADP), EC 1.1.1.2
   3-methylbutanal + H+ + NADPH => isoamylol + NADP(+)  (cytoplasm)
   Genes: ADH7 [YCR105W] or ADH6 [YMR318C]
   Evidence: PMID 11742541, 12423374
   KEGG R05686; MetaNetX MNXR138039
   Note: MetaNetX ID curated (PR #220)

16. aldehyde dehydrogenase (isobutyl alcohol, NAD), EC 1.1.1.1
   H+ + isobutyraldehyde + NADH => isobutanol + NAD  (mitochondrion)
   Genes: ADH4 [YGL256W] or ADH3 [YMR083W]
   Evidence: PMID 12499363
   MetaNetX MNXR95718

Genes: PDC6, PDC1, PDC5, THI3, ATF2, ATF1, ADH5, SFA1, ADH1, ADH4, ADH3, ADH7, YPR1, ADH6